# Metabolic pathways - Vibrio harveyi (part 2 of 9)
KEGG pathway vhr01100
Organism: Vibrio harveyi (Prokaryotes > Bacteria > other Gammaproteobacteria > Vibrio)
Derived from the reference map by orthology, which does not show that the pathway is active here.

Citrate cycle (TCA cycle, Krebs cycle) (module M00009, complete in this genome)
Step 4: 2-Oxoglutarate + Enzyme N6-(lipoyl)lysine => [Dihydrolipoyllysine-residue succinyltransferase] S-succinyldihydrolipoyllysine. 2-Oxoglutarate + Thiamin diphosphate <=> 3-Carboxy-1-hydroxypropyl-ThPP + CO2 (R00621, EC 1.2.4.2). Catalysed by 2-oxoglutarate dehydrogenase E1 component: AL538_13760. Then: 3-Carboxy-1-hydroxypropyl-ThPP + Enzyme N6-(lipoyl)lysine <=> [Dihydrolipoyllysine-residue succinyltransferase] S-succinyldihydrolipoyllysine + Thiamin diphosphate (R03316, EC 1.2.4.2). Catalysed by 2-oxoglutarate dehydrogenase E1 component: AL538_13760. Alternatively: 2-Oxoglutarate + Enzyme N6-(lipoyl)lysine <=> [Dihydrolipoyllysine-residue succinyltransferase] S-succinyldihydrolipoyllysine + CO2 (R01700, EC 1.2.4.2). Catalysed by 2-oxoglutarate dehydrogenase E1 component: AL538_13760.
Step 5: [Dihydrolipoyllysine-residue succinyltransferase] S-succinyldihydrolipoyllysine => Succinyl-CoA + Enzyme N6-(dihydrolipoyl)lysine. Succinyl-CoA + Enzyme N6-(dihydrolipoyl)lysine <=> CoA + [Dihydrolipoyllysine-residue succinyltransferase] S-succinyldihydrolipoyllysine (R02570, EC 2.3.1.61). Catalysed by 2-oxoglutarate dehydrogenase E2 component (dihydrolipoamide succinyltransferase): AL538_13765.
Step 6: Enzyme N6-(dihydrolipoyl)lysine <=> Enzyme N6-(lipoyl)lysine. Enzyme N6-(dihydrolipoyl)lysine + NAD+ <=> Enzyme N6-(lipoyl)lysine + NADH + H+ (R07618, EC 1.8.1.4). Catalysed by dihydrolipoyl dehydrogenase: lpdA (AL538_06470), AL538_07805.
Step 7: Succinyl-CoA <=> Succinate. ATP + Succinate + CoA <=> ADP + Orthophosphate + Succinyl-CoA (R00405, EC 6.2.1.5). Catalysed by succinyl-CoA synthetase alpha subunit: AL538_13775; succinyl-CoA synthetase beta subunit: AL538_13770.
Step 8: Succinate <=> Fumarate. Quinone + Succinate <=> Hydroquinone + Fumarate (R02164, EC 1.3.5.1). Catalysed by succinate dehydrogenase flavoprotein subunit: AL538_13750; succinate dehydrogenase iron-sulfur subunit: sdhB (AL538_13755); succinate dehydrogenase cytochrome b subunit: AL538_13740; succinate dehydrogenase membrane anchor subunit: sdhD (AL538_13745); succinate dehydrogenase flavoprotein subunit: frdA (AL538_08265); succinate dehydrogenase iron-sulfur subunit: AL538_08270; succinate dehydrogenase subunit C: AL538_08275; succinate dehydrogenase subunit D: AL538_08280.
Step 9: Fumarate <=> (S)-Malate. (S)-Malate <=> Fumarate + H2O (R01082, EC 4.2.1.2). Catalysed by fumarate hydratase, class I: AL538_02970; fumarate hydratase, class II: aspA (AL538_08440); fumarate hydratase E: AL538_26350.
Step 10: (S)-Malate <=> Oxaloacetate. (S)-Malate + NAD+ <=> Oxaloacetate + NADH + H+ (R00342, EC 1.1.1.37). Catalysed by malate dehydrogenase: AL538_11140.

Valine/isoleucine biosynthesis, pyruvate => valine / 2-oxobutanoate => isoleucine (module M00019, complete in this genome)
Step 1: Pyruvate <=> (S)-2-Acetolactate. (S)-2-Acetolactate + CO2 <=> 2 Pyruvate (R00226, EC 2.2.1.6). Catalysed by acetolactate synthase I/II/III large subunit: AL538_09535, AL538_11270; acetolactate synthase I/III small subunit: AL538_11275; acetolactate synthase II small subunit: AL538_09540.
Step 2: (S)-2-Acetolactate <=> 3-Hydroxy-3-methyl-2-oxobutanoic acid (R05071, EC 1.1.1.86). Catalysed by ketol-acid reductoisomerase: AL538_09830.
Step 3: 3-Hydroxy-3-methyl-2-oxobutanoic acid => (R)-2,3-Dihydroxy-3-methylbutanoate. (R)-2,3-Dihydroxy-3-methylbutanoate + NADP+ <=> 3-Hydroxy-3-methyl-2-oxobutanoic acid + NADPH + H+ (R04440, EC 1.1.1.86). Catalysed by ketol-acid reductoisomerase: AL538_09830.
  Alternative to steps 2-3: (S)-2-Acetolactate => (R)-2,3-Dihydroxy-3-methylbutanoate. (R)-2,3-Dihydroxy-3-methylbutanoate + NADP+ <=> (S)-2-Acetolactate + NADPH + H+ (R04439, EC 1.1.1.86). Catalysed by ketol-acid reductoisomerase: AL538_09830.
Step 4: (R)-2,3-Dihydroxy-3-methylbutanoate <=> 3-Methyl-2-oxobutanoic acid. (R)-2,3-Dihydroxy-3-methylbutanoate <=> 3-Methyl-2-oxobutanoic acid + H2O (R04441, EC 4.2.1.9). Catalysed by dihydroxy-acid dehydratase: AL538_09550.
Step 5: 3-Methyl-2-oxobutanoic acid <=> L-Valine. L-Valine + 2-Oxoglutarate <=> 3-Methyl-2-oxobutanoic acid + L-Glutamate (R01214, EC 2.6.1.42). Catalysed by branched-chain amino acid aminotransferase: AL538_09545.
Step 6: New starting compound: 2-Oxobutanoate <=> (S)-2-Aceto-2-hydroxybutanoate. Pyruvate + 2-Oxobutanoate <=> (S)-2-Aceto-2-hydroxybutanoate + CO2 (R08648, EC 2.2.1.6). Catalysed by acetolactate synthase I/II/III large subunit: AL538_09535, AL538_11270; acetolactate synthase I/III small subunit: AL538_11275; acetolactate synthase II small subunit: AL538_09540.
Step 7: (S)-2-Aceto-2-hydroxybutanoate <=> (R)-3-Hydroxy-3-methyl-2-oxopentanoate (R05069, EC 1.1.1.86). Catalysed by ketol-acid reductoisomerase: AL538_09830.
Step 8: (R)-3-Hydroxy-3-methyl-2-oxopentanoate => (R)-2,3-Dihydroxy-3-methylpentanoate. (R)-2,3-Dihydroxy-3-methylpentanoate + NADP+ <=> (R)-3-Hydroxy-3-methyl-2-oxopentanoate + NADPH + H+ (R05068, EC 1.1.1.86). Catalysed by ketol-acid reductoisomerase: AL538_09830.
Step 9: (R)-2,3-Dihydroxy-3-methylpentanoate <=> (S)-3-Methyl-2-oxopentanoic acid. (R)-2,3-Dihydroxy-3-methylpentanoate <=> (S)-3-Methyl-2-oxopentanoic acid + H2O (R05070, EC 4.2.1.9). Catalysed by dihydroxy-acid dehydratase: AL538_09550.
Step 10: (S)-3-Methyl-2-oxopentanoic acid <=> L-Isoleucine. L-Isoleucine + 2-Oxoglutarate <=> (S)-3-Methyl-2-oxopentanoic acid + L-Glutamate (R02199, EC 2.6.1.42). Catalysed by branched-chain amino acid aminotransferase: AL538_09545.

Heme biosynthesis, plants and bacteria, glutamate => heme (module M00121, complete in this genome)
Step 1: L-Glutamate <=> L-Glutamyl-tRNA(Glu). tRNA(Glu) + L-Glutamate + ATP <=> L-Glutamyl-tRNA(Glu) + Diphosphate + AMP (R05578, EC 6.1.1.17). Catalysed by glutamyl-tRNA synthetase: AL538_13365.
Step 2: L-Glutamyl-tRNA(Glu) <=> (S)-4-Amino-5-oxopentanoate. L-Glutamyl-tRNA(Glu) + NADPH + H+ <=> (S)-4-Amino-5-oxopentanoate + tRNA(Glu) + NADP+ (R04109, EC 1.2.1.70). Catalysed by glutamyl-tRNA reductase: AL538_13265.
Step 3: (S)-4-Amino-5-oxopentanoate <=> 5-Aminolevulinate. 5-Aminolevulinate <=> (S)-4-Amino-5-oxopentanoate (R02272, EC 5.4.3.8). Catalysed by glutamate-1-semialdehyde 2,1-aminomutase: hemL (AL538_06275).
Step 4: 5-Aminolevulinate <=> Porphobilinogen. 2 5-Aminolevulinate <=> Porphobilinogen + 2 H2O (R00036, EC 4.2.1.24). Catalysed by porphobilinogen synthase: AL538_10125.
Step 5: Porphobilinogen <=> Hydroxymethylbilane. 4 Porphobilinogen + H2O <=> Hydroxymethylbilane + 4 Ammonia (R00084, EC 2.5.1.61). Catalysed by hydroxymethylbilane synthase: AL538_09145.
Step 6: Hydroxymethylbilane <=> Uroporphyrinogen III. Hydroxymethylbilane <=> Uroporphyrinogen III + H2O (R03165, EC 4.2.1.75). Catalysed by uroporphyrinogen-III synthase: AL538_09150.
Step 7: Uroporphyrinogen III <=> Coproporphyrinogen III. Uroporphyrinogen III <=> Coproporphyrinogen III + 4 CO2 (R03197, EC 4.1.1.37). Catalysed by uroporphyrinogen decarboxylase: AL538_08625.
Step 8: Coproporphyrinogen III <=> Protoporphyrinogen IX. Coproporphyrinogen III + Oxygen <=> Protoporphyrinogen IX + 2 CO2 + 2 H2O (R03220, EC 1.3.3.3). Catalysed by coproporphyrinogen III oxidase: AL538_09415. Alternatively: Coproporphyrinogen III + 2 S-Adenosyl-L-methionine <=> Protoporphyrinogen IX + 2 CO2 + 2 L-Methionine + 2 5'-Deoxyadenosine (R06895, EC 1.3.98.3). Catalysed by oxygen-independent coproporphyrinogen III oxidase: hemN (AL538_10165).
Step 9: Protoporphyrinogen IX <=> Protoporphyrin. Protoporphyrinogen IX + 3 Quinone <=> Protoporphyrin + 3 Hydroquinone (R09489, EC 1.3.5.3). Catalysed by menaquinone-dependent protoporphyrinogen oxidase: AL538_09785.
Step 10: Protoporphyrin <=> Heme. Protoporphyrin + Fe2+ <=> Heme + 2 H+ (R00310, EC 4.98.1.1). Catalysed by protoporphyrin/coproporphyrin ferrochelatase: AL538_13635.

Histidine biosynthesis, PRPP => histidine (module M00026, complete in this genome)
Step 1: 5-Phospho-alpha-D-ribose 1-diphosphate <=> 1-(5-Phospho-D-ribosyl)-ATP. 1-(5-Phospho-D-ribosyl)-ATP + Diphosphate <=> ATP + 5-Phospho-alpha-D-ribose 1-diphosphate (R01071, EC 2.4.2.17). Catalysed by ATP phosphoribosyltransferase: AL538_15800.
Step 2: 1-(5-Phospho-D-ribosyl)-ATP <=> Phosphoribosyl-AMP. 1-(5-Phospho-D-ribosyl)-ATP + H2O <=> Phosphoribosyl-AMP + Diphosphate (R04035, EC 3.6.1.31). Catalysed by phosphoribosyl-AMP cyclohydrolase / phosphoribosyl-ATP pyrophosphohydrolase: AL538_15835.
Step 3: Phosphoribosyl-AMP <=> 5-(5-Phospho-D-ribosylaminoformimino)-1-(5-phosphoribosyl)-imidazole-4-carboxamide. Phosphoribosyl-AMP + H2O <=> 5-(5-Phospho-D-ribosylaminoformimino)-1-(5-phosphoribosyl)-imidazole-4-carboxamide (R04037, EC 3.5.4.19). Catalysed by phosphoribosyl-AMP cyclohydrolase / phosphoribosyl-ATP pyrophosphohydrolase: AL538_15835.
Step 4: 5-(5-Phospho-D-ribosylaminoformimino)-1-(5-phosphoribosyl)-imidazole-4-carboxamide <=> N-(5'-Phospho-D-1'-ribulosylformimino)-5-amino-1-(5''-phospho-D-ribosyl)-4-imidazolecarboxamide (R04640, EC 5.3.1.16). Catalysed by phosphoribosylformimino-5-aminoimidazole carboxamide ribotide isomerase: hisA (AL538_15825).
Step 5: N-(5'-Phospho-D-1'-ribulosylformimino)-5-amino-1-(5''-phospho-D-ribosyl)-4-imidazolecarboxamide <=> D-erythro-1-(Imidazol-4-yl)glycerol 3-phosphate. N-(5'-Phospho-D-1'-ribulosylformimino)-5-amino-1-(5''-phospho-D-ribosyl)-4-imidazolecarboxamide + L-Glutamine <=> D-erythro-1-(Imidazol-4-yl)glycerol 3-phosphate + 1-(5'-Phosphoribosyl)-5-amino-4-imidazolecarboxamide + L-Glutamate (R04558, EC 4.3.2.10). Catalysed by imidazole glycerol-phosphate synthase subunit HisF: hisF (AL538_15830); imidazole glycerol-phosphate synthase subunit HisH: hisH (AL538_15820).
Step 6: D-erythro-1-(Imidazol-4-yl)glycerol 3-phosphate <=> 3-(Imidazol-4-yl)-2-oxopropyl phosphate. D-erythro-1-(Imidazol-4-yl)glycerol 3-phosphate <=> 3-(Imidazol-4-yl)-2-oxopropyl phosphate + H2O (R03457, EC 4.2.1.19). Catalysed by imidazoleglycerol-phosphate dehydratase / histidinol-phosphatase: AL538_15815.
Step 7: 3-(Imidazol-4-yl)-2-oxopropyl phosphate <=> L-Histidinol phosphate. L-Histidinol phosphate + 2-Oxoglutarate <=> 3-(Imidazol-4-yl)-2-oxopropyl phosphate + L-Glutamate (R03243, EC 2.6.1.9). Catalysed by histidinol-phosphate aminotransferase: AL538_15810.
Step 8: L-Histidinol phosphate <=> L-Histidinol. L-Histidinol phosphate + H2O <=> L-Histidinol + Orthophosphate (R03013, EC 3.1.3.15). Catalysed by imidazoleglycerol-phosphate dehydratase / histidinol-phosphatase: AL538_15815.
Step 9: L-Histidinol <=> L-Histidinal. L-Histidinol + NAD+ <=> L-Histidinal + NADH + H+ (R03012, EC 1.1.1.23). Catalysed by histidinol dehydrogenase: hisD (AL538_15805).
Step 10: L-Histidinal <=> L-Histidine. L-Histidinal + H2O + NAD+ <=> L-Histidine + NADH + H+ (R01163, EC 1.1.1.23). Catalysed by histidinol dehydrogenase: hisD.

KDO2-lipid A biosynthesis, Raetz pathway, LpxL-LpxM type (module M00060, complete in this genome)
Step 1: UDP-N-acetyl-alpha-D-glucosamine <=> UDP-3-O-(3-hydroxytetradecanoyl)-N-acetylglucosamine. (3R)-3-Hydroxytetradecanoyl-[acyl-carrier protein] + UDP-N-acetyl-alpha-D-glucosamine <=> Acyl-carrier protein + UDP-3-O-(3-hydroxytetradecanoyl)-N-acetylglucosamine (R04567, EC 2.3.1.129). Catalysed by UDP-N-acetylglucosamine acyltransferase: AL538_05415.
Step 2: UDP-3-O-(3-hydroxytetradecanoyl)-N-acetylglucosamine <=> UDP-3-O-(3-hydroxytetradecanoyl)-D-glucosamine. UDP-3-O-(3-hydroxytetradecanoyl)-N-acetylglucosamine + H2O <=> UDP-3-O-(3-hydroxytetradecanoyl)-D-glucosamine + Acetate (R04587, EC 3.5.1.108). Catalysed by UDP-3-O-[3-hydroxymyristoyl] N-acetylglucosamine deacetylase: lpxC (AL538_11665).
Step 3: UDP-3-O-(3-hydroxytetradecanoyl)-D-glucosamine <=> UDP-2,3-bis(3-hydroxytetradecanoyl)glucosamine. UDP-3-O-(3-hydroxytetradecanoyl)-D-glucosamine + (3R)-3-Hydroxytetradecanoyl-[acyl-carrier protein] <=> UDP-2,3-bis(3-hydroxytetradecanoyl)glucosamine + Acyl-carrier protein (R04550, EC 2.3.1.191). Catalysed by UDP-3-O-[3-hydroxymyristoyl] glucosamine N-acyltransferase: lpxD (AL538_05425).
Step 4: UDP-2,3-bis(3-hydroxytetradecanoyl)glucosamine <=> Lipid X. UDP-2,3-bis(3-hydroxytetradecanoyl)glucosamine + H2O <=> UMP + Lipid X (R04549, EC 3.6.1.54). Catalysed by UDP-2,3-diacylglucosamine hydrolase: lpxH (AL538_15850).
Step 5: UDP-2,3-bis(3-hydroxytetradecanoyl)glucosamine + Lipid X <=> Lipid A disaccharide. UDP-2,3-bis(3-hydroxytetradecanoyl)glucosamine + Lipid X <=> UDP + Lipid A disaccharide (R04606, EC 2.4.1.182). Catalysed by lipid-A-disaccharide synthase: AL538_05410.
Step 6: Lipid A disaccharide <=> 2,3,2'3'-Tetrakis(3-hydroxytetradecanoyl)-D-glucosaminyl-1,6-beta-D-glucosamine 1,4'-bisphosphate. ATP + Lipid A disaccharide <=> ADP + 2,3,2'3'-Tetrakis(3-hydroxytetradecanoyl)-D-glucosaminyl-1,6-beta-D-glucosamine 1,4'-bisphosphate (R04657, EC 2.7.1.130). Catalysed by tetraacyldisaccharide 4'-kinase: AL538_14610.
Step 7: 2,3,2'3'-Tetrakis(3-hydroxytetradecanoyl)-D-glucosaminyl-1,6-beta-D-glucosamine 1,4'-bisphosphate <=> 3-Deoxy-D-manno-octulosonyl-lipid IV(A). 2,3,2'3'-Tetrakis(3-hydroxytetradecanoyl)-D-glucosaminyl-1,6-beta-D-glucosamine 1,4'-bisphosphate + CMP-3-deoxy-D-manno-octulosonate <=> 3-Deoxy-D-manno-octulosonyl-lipid IV(A) + CMP (R04658, EC 2.4.99.12). Catalysed by 3-deoxy-D-manno-octulosonic-acid transferase: AL538_10620.
Step 8: 3-Deoxy-D-manno-octulosonyl-lipid IV(A) <=> KDO2-lipid IVA. 3-Deoxy-D-manno-octulosonyl-lipid IV(A) + CMP-3-deoxy-D-manno-octulosonate <=> KDO2-lipid IVA + CMP (R05074, EC 2.4.99.13). Catalysed by 3-deoxy-D-manno-octulosonic-acid transferase: AL538_10620.
Step 9: KDO2-lipid IVA <=> Lauroyl-KDO2-lipid IV(A). Dodecanoyl-[acyl-carrier protein] + KDO2-lipid IVA <=> Lauroyl-KDO2-lipid IV(A) + Acyl-carrier protein (R05146, EC 2.3.1.241). Catalysed by Kdo2-lipid IVA lauroyltransferase/acyltransferase: AL538_06435, AL538_10500, AL538_16785.
Step 10: Lauroyl-KDO2-lipid IV(A) <=> KDO2-lipid A. Tetradecanoyl-[acp] + Lauroyl-KDO2-lipid IV(A) <=> KDO2-lipid A + Acyl-carrier protein (R05075, EC 2.3.1.243). Catalysed by lauroyl-Kdo2-lipid IVA myristoyltransferase: msbB (AL538_10635).

Lysine biosynthesis, succinyl-DAP pathway, aspartate => lysine (module M00016, complete in this genome)
Step 1: L-Aspartate <=> 4-Phospho-L-aspartate. ATP + L-Aspartate <=> ADP + 4-Phospho-L-aspartate (R00480, EC 2.7.2.4). Catalysed by aspartate kinase: AL538_01385, AL538_06675, AL538_07590; bifunctional aspartokinase / homoserine dehydrogenase 1: AL538_11810; bifunctional aspartokinase / homoserine dehydrogenase 2: metL (AL538_07855).
Step 2: 4-Phospho-L-aspartate <=> L-Aspartate 4-semialdehyde. L-Aspartate 4-semialdehyde + Orthophosphate + NADP+ <=> 4-Phospho-L-aspartate + NADPH + H+ (R02291, EC 1.2.1.11). Catalysed by aspartate-semialdehyde dehydrogenase: asd (AL538_04565), AL538_04840.
Step 3: L-Aspartate 4-semialdehyde <=> (2S,4S)-4-Hydroxy-2,3,4,5-tetrahydrodipicolinate. L-Aspartate 4-semialdehyde + Pyruvate <=> (2S,4S)-4-Hydroxy-2,3,4,5-tetrahydrodipicolinate + H2O (R10147, EC 4.3.3.7). Catalysed by 4-hydroxy-tetrahydrodipicolinate synthase: AL538_05245.
Step 4: (2S,4S)-4-Hydroxy-2,3,4,5-tetrahydrodipicolinate <=> 2,3,4,5-Tetrahydrodipicolinate. 2,3,4,5-Tetrahydrodipicolinate + NAD+ + H2O <=> (2S,4S)-4-Hydroxy-2,3,4,5-tetrahydrodipicolinate + NADH + H+ (R04198, EC 1.17.1.8). Catalysed by 4-hydroxy-tetrahydrodipicolinate reductase: AL538_11680. Alternatively: 2,3,4,5-Tetrahydrodipicolinate + NADP+ + H2O <=> (2S,4S)-4-Hydroxy-2,3,4,5-tetrahydrodipicolinate + NADPH + H+ (R04199, EC 1.17.1.8). Catalysed by 4-hydroxy-tetrahydrodipicolinate reductase: AL538_11680.
Step 5: 2,3,4,5-Tetrahydrodipicolinate <=> N-Succinyl-2-L-amino-6-oxoheptanedioate. Succinyl-CoA + 2,3,4,5-Tetrahydrodipicolinate + H2O <=> CoA + N-Succinyl-2-L-amino-6-oxoheptanedioate (R04365, EC 2.3.1.117). Catalysed by 2,3,4,5-tetrahydropyridine-2,6-dicarboxylate N-succinyltransferase: dapD (AL538_05815).
Step 6: N-Succinyl-2-L-amino-6-oxoheptanedioate <=> N-Succinyl-LL-2,6-diaminoheptanedioate. N-Succinyl-LL-2,6-diaminoheptanedioate + 2-Oxoglutarate <=> N-Succinyl-2-L-amino-6-oxoheptanedioate + L-Glutamate (R04475, EC 2.6.1.17). Catalysed by acetylornithine/N-succinyldiaminopimelate aminotransferase: AL538_08010.
Step 7: N-Succinyl-LL-2,6-diaminoheptanedioate <=> LL-2,6-Diaminoheptanedioate. N-Succinyl-LL-2,6-diaminoheptanedioate + H2O <=> Succinate + LL-2,6-Diaminoheptanedioate (R02734, EC 3.5.1.18). Catalysed by succinyl-diaminopimelate desuccinylase: dapE (AL538_05225), AL538_17705.
Step 8: LL-2,6-Diaminoheptanedioate <=> meso-2,6-Diaminoheptanedioate (R02735, EC 5.1.1.7). Catalysed by diaminopimelate epimerase: AL538_09120.
Step 9: meso-2,6-Diaminoheptanedioate <=> L-Lysine. meso-2,6-Diaminoheptanedioate <=> L-Lysine + CO2 (R00451, EC 4.1.1.20). Catalysed by diaminopimelate decarboxylase: lysA (AL538_09125), AL538_23465.

Methionine biosynthesis, aspartate => homoserine => methionine (module M00017, complete in this genome)
Step 1: L-Aspartate <=> 4-Phospho-L-aspartate. Reaction R00480 (AL538_01385, AL538_06675, AL538_07590, AL538_11810, metL), as in step 1 of module M00016.
Step 2: 4-Phospho-L-aspartate <=> L-Aspartate 4-semialdehyde. Reaction R02291 (asd, AL538_04840), as in step 2 of module M00016.
Step 3: L-Aspartate 4-semialdehyde <=> L-Homoserine. L-Homoserine + NAD+ <=> L-Aspartate 4-semialdehyde + NADH + H+ (R01773, EC 1.1.1.3). Catalysed by bifunctional aspartokinase / homoserine dehydrogenase 1: AL538_11810; bifunctional aspartokinase / homoserine dehydrogenase 2: metL. Alternatively: L-Homoserine + NADP+ <=> L-Aspartate 4-semialdehyde + NADPH + H+ (R01775, EC 1.1.1.3). Catalysed by bifunctional aspartokinase / homoserine dehydrogenase 1: AL538_11810; bifunctional aspartokinase / homoserine dehydrogenase 2: metL.
Step 4: L-Homoserine <=> O-Succinyl-L-homoserine. Succinyl-CoA + L-Homoserine <=> CoA + O-Succinyl-L-homoserine (R01777, EC 2.3.1.46). Catalysed by homoserine O-succinyltransferase/O-acetyltransferase: AL538_16750.
Step 5: O-Succinyl-L-homoserine <=> L-Cystathionine. O-Succinyl-L-homoserine + L-Cysteine <=> L-Cystathionine + Succinate (R03260, EC 2.5.1.48). Catalysed by cystathionine gamma-synthase: metB (AL538_07860).
Step 6: From the product of step 3: L-Homoserine <=> O-Phospho-L-homoserine. ATP + L-Homoserine <=> ADP + O-Phospho-L-homoserine (R01771, EC 2.7.1.39). Catalysed by homoserine kinase: AL538_11815.
Step 7: O-Phospho-L-homoserine <=> L-Cystathionine. Reaction R13363. No gene is listed for this step.
Step 8: L-Cystathionine <=> L-Homocysteine. L-Cystathionine + H2O <=> L-Homocysteine + Ammonia + Pyruvate (R01286, EC 4.4.1.13). Catalysed by cysteine-S-conjugate beta-lyase: AL538_16030; cysteine-S-conjugate beta-lyase: AL538_17665, AL538_19820.
Step 9: L-Homocysteine <=> L-Methionine. 5-Methyltetrahydrofolate + L-Homocysteine <=> Tetrahydrofolate + L-Methionine (R00946, EC 2.1.1.13). Catalysed by 5-methyltetrahydrofolate--homocysteine methyltransferase: AL538_07595. Alternatively: 5-Methyltetrahydropteroyltri-L-glutamate + L-Homocysteine <=> Tetrahydropteroyltri-L-glutamate + L-Methionine (R04405, EC 2.1.1.14). Catalysed by 5-methyltetrahydropteroyltriglutamate--homocysteine methyltransferase: AL538_03440, AL538_03565.

Cobalamin biosynthesis, cobyrinate a,c-diamide => cobalamin (module M00122, complete in this genome)
Step 1: Cob(II)yrinate a,c diamide <=> Adenosyl cobyrinate a,c diamide. 2 ATP + 2 Cob(II)yrinate a,c diamide + [Reduced NADPH---hemoprotein reductase] <=> 2 Triphosphate + 2 Adenosyl cobyrinate a,c diamide + [Oxidized NADPH---hemoprotein reductase] (R12184, EC 2.5.1.17). Catalysed by cob(I)alamin adenosyltransferase: cobO (AL538_03955).
Step 2: Adenosyl cobyrinate a,c diamide <=> Adenosyl cobyrinate hexaamide. Adenosyl cobyrinate a,c diamide + 4 L-Glutamine + 4 ATP + 4 H2O <=> Adenosyl cobyrinate hexaamide + 4 L-Glutamate + 4 Orthophosphate + 4 ADP (R05225, EC 6.3.5.10). Catalysed by adenosylcobyric acid synthase: AL538_24395.
Step 3: Adenosyl cobyrinate hexaamide <=> Adenosyl cobinamide. ATP + Adenosyl cobyrinate hexaamide + (R)-1-Aminopropan-2-ol <=> ADP + Orthophosphate + Adenosyl cobinamide (R07302, EC 6.3.1.10). Catalysed by adenosylcobinamide-phosphate synthase: AL538_11730.
Step 4: Adenosyl cobinamide <=> Adenosyl cobinamide phosphate. Adenosyl cobinamide + ATP <=> Adenosyl cobinamide phosphate + ADP (R05221, EC 2.7.1.156). Catalysed by adenosylcobinamide kinase / adenosylcobinamide-phosphate guanylyltransferase: AL538_01945. Alternatively: Adenosyl cobinamide + GTP <=> Adenosyl cobinamide phosphate + GDP (R06558, EC 2.7.1.156). Catalysed by adenosylcobinamide kinase / adenosylcobinamide-phosphate guanylyltransferase: AL538_01945.
  Alternative to steps 3-4: Adenosyl cobyrinate hexaamide <=> Adenosyl cobinamide phosphate. Adenosyl cobyrinate hexaamide + D-1-Aminopropan-2-ol O-phosphate + ATP <=> Adenosyl cobinamide phosphate + ADP + Orthophosphate (R06529, EC 6.3.1.10). Catalysed by adenosylcobinamide-phosphate synthase: AL538_11730.
Step 5: Adenosyl cobinamide phosphate <=> Adenosine-GDP-cobinamide. Adenosyl cobinamide phosphate + GTP <=> Adenosine-GDP-cobinamide + Diphosphate (R05222, EC 2.7.7.62). Catalysed by adenosylcobinamide kinase / adenosylcobinamide-phosphate guanylyltransferase: AL538_01945.
Step 6: New starting compound: Dimethylbenzimidazole <=> N1-(5-Phospho-alpha-D-ribosyl)-5,6-dimethylbenzimidazole. Nicotinate D-ribonucleotide + Dimethylbenzimidazole <=> Nicotinate + N1-(5-Phospho-alpha-D-ribosyl)-5,6-dimethylbenzimidazole + H+ (R04148, EC 2.4.2.21). Catalysed by nicotinate-nucleotide--dimethylbenzimidazole phosphoribosyltransferase: cobT (AL538_01955).
Step 7: N1-(5-Phospho-alpha-D-ribosyl)-5,6-dimethylbenzimidazole <=> alpha-Ribazole. N1-(5-Phospho-alpha-D-ribosyl)-5,6-dimethylbenzimidazole + H2O <=> alpha-Ribazole + Orthophosphate (R04594, EC 3.1.3.73). Catalysed by alpha-ribazole phosphatase: cobC (AL538_01940).
Step 8: Adenosine-GDP-cobinamide + alpha-Ribazole <=> Cobamide coenzyme. Cobamide coenzyme + GMP <=> Adenosine-GDP-cobinamide + alpha-Ribazole (R05223, EC 2.7.8.26). Catalysed by adenosylcobinamide-GDP ribazoletransferase: AL538_01950.

Riboflavin biosynthesis, plants and bacteria, GTP => riboflavin/FMN/FAD (module M00125, complete in this genome)
Step 1: GTP <=> 2,5-Diamino-6-(5-phospho-D-ribosylamino)pyrimidin-4(3H)-one. GTP + 4 H2O <=> Formate + 2,5-Diamino-6-(5-phospho-D-ribosylamino)pyrimidin-4(3H)-one + 2 Orthophosphate (R00425, EC 3.5.4.25). Catalysed by GTP cyclohydrolase II: AL538_03170, ribA (AL538_28510); 3,4-dihydroxy 2-butanone 4-phosphate synthase / GTP cyclohydrolase II: ribB (AL538_12860).
Step 2: 2,5-Diamino-6-(5-phospho-D-ribosylamino)pyrimidin-4(3H)-one <=> 5-Amino-6-(5'-phosphoribosylamino)uracil. 2,5-Diamino-6-(5-phospho-D-ribosylamino)pyrimidin-4(3H)-one + H2O <=> 5-Amino-6-(5'-phosphoribosylamino)uracil + Ammonia (R03459, EC 3.5.4.26). Catalysed by diaminohydroxyphosphoribosylaminopyrimidine deaminase / 5-amino-6-(5-phosphoribosylamino)uracil reductase: ribD (AL538_12850).
Step 3: 5-Amino-6-(5'-phosphoribosylamino)uracil <=> 5-Amino-6-(5'-phospho-D-ribitylamino)uracil. 5-Amino-6-(5'-phospho-D-ribitylamino)uracil + NADP+ <=> 5-Amino-6-(5'-phosphoribosylamino)uracil + NADPH + H+ (R03458, EC 1.1.1.193). Catalysed by diaminohydroxyphosphoribosylaminopyrimidine deaminase / 5-amino-6-(5-phosphoribosylamino)uracil reductase: ribD.
Step 4: 5-Amino-6-(5'-phospho-D-ribitylamino)uracil <=> 5-Amino-6-(1-D-ribitylamino)uracil. 5-Amino-6-(5'-phospho-D-ribitylamino)uracil + H2O <=> 5-Amino-6-(1-D-ribitylamino)uracil + Orthophosphate (R07280, EC 3.1.3.104). Catalysed by FMN hydrolase / 5-amino-6-(5-phospho-D-ribitylamino)uracil phosphatase: AL538_09105.
Step 5: New starting compound: D-Ribulose 5-phosphate <=> L-3,4-Dihydroxybutan-2-one 4-phosphate. D-Ribulose 5-phosphate <=> L-3,4-Dihydroxybutan-2-one 4-phosphate + Formate (R07281, EC 4.1.99.12). Catalysed by 3,4-dihydroxy 2-butanone 4-phosphate synthase: AL538_22395; 3,4-dihydroxy 2-butanone 4-phosphate synthase / GTP cyclohydrolase II: ribB.
Step 6: 5-Amino-6-(1-D-ribitylamino)uracil + L-3,4-Dihydroxybutan-2-one 4-phosphate <=> 6,7-Dimethyl-8-(D-ribityl)lumazine. 5-Amino-6-(1-D-ribitylamino)uracil + L-3,4-Dihydroxybutan-2-one 4-phosphate <=> 6,7-Dimethyl-8-(D-ribityl)lumazine + 2 H2O + Orthophosphate (R04457, EC 2.5.1.78). Catalysed by 6,7-dimethyl-8-ribityllumazine synthase: AL538_12865.
Step 7: 6,7-Dimethyl-8-(D-ribityl)lumazine <=> Riboflavin. 2 6,7-Dimethyl-8-(D-ribityl)lumazine <=> Riboflavin + 5-Amino-6-(1-D-ribitylamino)uracil (R00066, EC 2.5.1.9). Catalysed by riboflavin synthase: AL538_00055, AL538_12855.
Step 8: Riboflavin <=> FMN. ATP + Riboflavin <=> ADP + FMN (R00549, EC 2.7.1.26). Catalysed by riboflavin kinase / FMN adenylyltransferase: AL538_11990.
Step 9: FMN <=> FAD. ATP + FMN <=> Diphosphate + FAD (R00161, EC 2.7.7.2). Catalysed by riboflavin kinase / FMN adenylyltransferase: AL538_11990.

Menaquinone biosynthesis, chorismate (+ polyprenyl-PP) => menaquinol (module M00116, complete in this genome)
Step 1: Chorismate <=> Isochorismate (R01717, EC 5.4.4.2). Catalysed by isochorismate synthase: AL538_14150; menaquinone-specific isochorismate synthase: AL538_14305.
Step 2: Isochorismate <=> 2-Succinyl-5-enolpyruvyl-6-hydroxy-3-cyclohexene-1-carboxylate. Isochorismate + 2-Oxoglutarate <=> 2-Succinyl-5-enolpyruvyl-6-hydroxy-3-cyclohexene-1-carboxylate + CO2 (R08165, EC 2.2.1.9). Catalysed by 2-succinyl-5-enolpyruvyl-6-hydroxy-3-cyclohexene-1-carboxylate synthase: AL538_14310.
Step 3: 2-Succinyl-5-enolpyruvyl-6-hydroxy-3-cyclohexene-1-carboxylate <=> (1R,6R)-6-Hydroxy-2-succinylcyclohexa-2,4-diene-1-carboxylate. 2-Succinyl-5-enolpyruvyl-6-hydroxy-3-cyclohexene-1-carboxylate <=> (1R,6R)-6-Hydroxy-2-succinylcyclohexa-2,4-diene-1-carboxylate + Pyruvate (R08166, EC 4.2.99.20). Catalysed by 2-succinyl-6-hydroxy-2,4-cyclohexadiene-1-carboxylate synthase: AL538_14315.
Step 4: (1R,6R)-6-Hydroxy-2-succinylcyclohexa-2,4-diene-1-carboxylate <=> 2-Succinylbenzoate. 2-Succinylbenzoate + H2O <=> (1R,6R)-6-Hydroxy-2-succinylcyclohexa-2,4-diene-1-carboxylate (R04031, EC 4.2.1.113). Catalysed by o-succinylbenzoate synthase: AL538_14325.
Step 5: 2-Succinylbenzoate <=> 2-Succinylbenzoyl-CoA. ATP + 2-Succinylbenzoate + CoA <=> AMP + Diphosphate + 2-Succinylbenzoyl-CoA (R04030, EC 6.2.1.26). Catalysed by o-succinylbenzoate---CoA ligase: AL538_14330.
Step 6: 2-Succinylbenzoyl-CoA <=> 1,4-Dihydroxy-2-naphthoyl-CoA. 2-Succinylbenzoyl-CoA <=> 1,4-Dihydroxy-2-naphthoyl-CoA + H2O (R07263, EC 4.1.3.36). Catalysed by naphthoate synthase: AL538_14320.
Step 7: 1,4-Dihydroxy-2-naphthoyl-CoA <=> 1,4-Dihydroxy-2-naphthoate. 1,4-Dihydroxy-2-naphthoyl-CoA + H2O <=> 1,4-Dihydroxy-2-naphthoate + CoA (R07262, EC 3.1.2.28). Catalysed by 1,4-dihydroxy-2-naphthoyl-CoA hydrolase: AL538_24150.
Step 8: 1,4-Dihydroxy-2-naphthoate + all-trans-Polyprenyl diphosphate <=> Demethylmenaquinol. all-trans-Polyprenyl diphosphate + 1,4-Dihydroxy-2-naphthoate <=> Demethylmenaquinol + Diphosphate + CO2 (R10757, EC 2.5.1.74). Catalysed by 1,4-dihydroxy-2-naphthoate polyprenyltransferase: AL538_10785.
Step 9: Demethylmenaquinol <=> Menaquinol. Demethylmenaquinol + S-Adenosyl-L-methionine <=> Menaquinol + S-Adenosyl-L-homocysteine (R09736, EC 2.1.1.163). Catalysed by demethylmenaquinone methyltransferase / 2-methoxy-6-polyprenyl-1,4-benzoquinol methylase: AL538_10090.

Ubiquinone biosynthesis, prokaryotes, chorismate (+ polyprenyl-PP) => ubiquinol (module M00117, complete in this genome)
Step 1: Chorismate <=> 4-Hydroxybenzoate. 4-Hydroxybenzoate + Pyruvate <=> Chorismate (R01302, EC 4.1.3.40). Catalysed by chorismate lyase: AL538_08960.
Step 2: 4-Hydroxybenzoate + all-trans-Polyprenyl diphosphate <=> 4-Hydroxy-3-polyprenylbenzoate. all-trans-Polyprenyl diphosphate + 4-Hydroxybenzoate <=> 4-Hydroxy-3-polyprenylbenzoate + Diphosphate (R05000, EC 2.5.1.39). Catalysed by 4-hydroxybenzoate polyprenyltransferase: ubiA (AL538_08955).
Step 3: 4-Hydroxy-3-polyprenylbenzoate <=> 2-Polyprenylphenol. 2-Polyprenylphenol + CO2 <=> 4-Hydroxy-3-polyprenylbenzoate (R04985, EC 4.1.1.98). Catalysed by 4-hydroxy-3-polyprenylbenzoate decarboxylase: AL538_09205; flavin prenyltransferase: AL538_11100.
Step 4: 2-Polyprenylphenol <=> 2-Polyprenyl-6-hydroxyphenol. 2-Polyprenylphenol + NADPH + H+ + Oxygen <=> 2-Polyprenyl-6-hydroxyphenol + NADP+ + H2O (R08768, EC 1.14.13.240). Catalysed by 2-polyprenylphenol 6-hydroxylase: AL538_06860.
Step 5: 2-Polyprenyl-6-hydroxyphenol <=> 2-Polyprenyl-6-methoxyphenol. 2-Polyprenyl-6-hydroxyphenol + S-Adenosyl-L-methionine <=> 2-Polyprenyl-6-methoxyphenol + S-Adenosyl-L-homocysteine (R08769, EC 2.1.1.222). Catalysed by 2-polyprenyl-6-hydroxyphenyl methylase / 3-demethylubiquinone-9 3-methyltransferase: AL538_03230.
Step 6: 2-Polyprenyl-6-methoxyphenol <=> 2-Methoxy-6-all-trans-polyprenyl-1,4-benzoquinol. 2-Polyprenyl-6-methoxyphenol + Oxygen <=> 2-Methoxy-6-all-trans-polyprenyl-1,4-benzoquinol + H2O (R12658, EC 1.14.13.-). Catalysed by 2-octaprenyl-6-methoxyphenol hydroxylase: AL538_06865.
